Nitrogen metabolism in an organism that the file does not name
Subsystem of Haemophilus_parainfluenzael (ChildrenGutMicrobialGEMs), a genome-scale metabolic model of an organism that the file does not name. It holds 3 reactions.

reaction | equation | compartment | EC | gene rule | PMID
ammonia:ferricytochrome-c oxidoreductase | 2 H2O + NH3 + 6 Cytochrome c3+ <-> 8 H+ + Nitrite + 6 Cytochrome c2+ | cyrosol | 1.7.2.2 | - | -
Reduced azurin:oxygen oxidoreductase | H2O + NO + Oxidized azurin <-> 2 H+ + Nitrite + Reduced azurin | cyrosol | 1.7.2.1 | - | -
carbamate hydro-lyase | 2 H+ + Carbamate <-> CO2 + NH3 | cyrosol | 3.5.1.110 | unknown gene | -